Benzoate degradation - Escherichia coli BL21-Gold(DE3)pLysS AG
KEGG pathway ebd00362
Organism: Escherichia coli BL21-Gold(DE3)pLysS AG (Prokaryotes > Bacteria > Enterobacteria > Escherichia)
Derived from the reference map by orthology, which does not show that the pathway is active here.
Class: Metabolism > Xenobiotics biodegradation and metabolism

## Reactions
- Cyclohexane-1-carboxylate => trans-4-Hydroxycyclohexanecarboxylate. Cyclohexane-1-carboxylate + 2 Reduced ferredoxin + Oxygen + 2 H+ <=> trans-4-Hydroxycyclohexanecarboxylate + 2 Oxidized ferredoxin + H2O (R13327, EC 1.14.15.40). Catalysed by 3-phenylpropionate/trans-cinnamate dioxygenase ferredoxin reductase component: ECBD_1142; ferredoxin, 2Fe-2S: ECBD_1159.
- 2-Hydroxy-2,4-pentadienoate => 4-Hydroxy-2-oxopentanoate. 2-Hydroxy-2,4-pentadienoate + H2O <=> 4-Hydroxy-2-oxopentanoate (R02601, EC 4.2.1.80). Catalysed by 2-keto-4-pentenoate hydratase: ECBD_3307.
- 4-Hydroxy-2-oxopentanoate => Acetaldehyde + Pyruvate. Acetaldehyde + Pyruvate <=> 4-Hydroxy-2-oxopentanoate (R00750, EC 4.1.3.39). Catalysed by 4-hydroxy 2-oxovalerate aldolase: ECBD_3305.
- Acetaldehyde <=> Acetyl-CoA. Acetaldehyde + CoA + NAD+ <=> Acetyl-CoA + NADH + H+ (R00228, EC 1.2.1.10). Catalysed by acetaldehyde dehydrogenase: ECBD_3306.
- 2-Hydroxymuconate <=> gamma-Oxalocrotonate (R03966, EC 5.3.2.6). Catalysed by 4-oxalocrotonate tautomerase: ECBD_2177.
- 3-Oxoadipyl-CoA => Succinyl-CoA + Acetyl-CoA. Succinyl-CoA + Acetyl-CoA <=> CoA + 3-Oxoadipyl-CoA (R00829, EC 2.3.1.16). Catalysed by acetyl-CoA acyltransferase: ECBD_1318, ECBD_4180.
- 3-Hydroxypimeloyl-CoA => 3-Oxopimeloyl-CoA. 3-Hydroxypimeloyl-CoA + NAD+ <=> 3-Oxopimeloyl-CoA + NADH + H+ (R05305, EC 1.1.1.35). Catalysed by 3-hydroxyacyl-CoA dehydrogenase / enoyl-CoA hydratase / 3-hydroxybutyryl-CoA epimerase: ECBD_1319; 3-hydroxyacyl-CoA dehydrogenase / enoyl-CoA hydratase / 3-hydroxybutyryl-CoA epimerase / enoyl-CoA isomerase: ECBD_4179.
- 3-Oxopimeloyl-CoA => Glutaryl-CoA. 3-Oxopimeloyl-CoA + CoA <=> Glutaryl-CoA + Acetyl-CoA (R05586, EC 2.3.1.16). Catalysed by acetyl-CoA acyltransferase: ECBD_1318, ECBD_4180.
- Crotonoyl-CoA => (S)-3-Hydroxybutanoyl-CoA. (S)-3-Hydroxybutanoyl-CoA <=> Crotonoyl-CoA + H2O (R03026, EC 4.2.1.17). Catalysed by 3-hydroxyacyl-CoA dehydrogenase / enoyl-CoA hydratase / 3-hydroxybutyryl-CoA epimerase: ECBD_1319; 3-hydroxyacyl-CoA dehydrogenase / enoyl-CoA hydratase / 3-hydroxybutyryl-CoA epimerase / enoyl-CoA isomerase: ECBD_4179.
- Acetoacetyl-CoA => Acetyl-CoA. 2 Acetyl-CoA <=> CoA + Acetoacetyl-CoA (R00238, EC 2.3.1.16, 2.3.1.9). Catalysed by acetyl-CoA C-acetyltransferase: ECBD_0878, ECBD_1435; acetyl-CoA acyltransferase: ECBD_1318, ECBD_4180.
